KBase model GCF_001729525.1: Lysine degradation
Organism: Brevibacterium aurantiacum
4 reactions and 10 genes.
The model file names no subsystems; reactions are grouped by the subsystem or pathway that their identifiers have in BiGG, VMH, KEGG or MetaCyc, so a group may be only a fragment of its pathway.

- L-Lysine + H+ => CO2 + Cadaverine in the cytosol. L-lysine carboxy-lyase (cadaverine-forming) (EC 4.1.1.18), encoded by BLSMQ_RS00635 and BLSMQ_RS18705.
- 2-Oxo-6-aminocaproate => H2O + H+ + delta1-Piperideine-2-carboxylate in the cytosol. 6-Amino-2-oxohexanoate cyclation, no gene assigned.
- NADH + H+ + Crotonyl-CoA => NAD + Butyryl-CoA in the cytosol. Butanoyl-CoA:(acceptor) 2,3-oxidoreductase (EC 1.3.1.44, 1.3.8.1), encoded by BLSMQ_RS07405 and BLSMQ_RS01700 and BLSMQ_RS02920 and BLSMQ_RS01395 and BLSMQ_RS02720 and BLSMQ_RS02110 and BLSMQ_RS00480.
- H2O + 5-Aminopentanamide => NH3 + 5-Aminopentanoate in the cytosol. 5-Aminopentanamide amidohydrolase (EC 3.5.1.30), encoded by BLSMQ_RS13645.